Reactions with no subsystem in Gloeobacter violaceus PCC 7421 (part 1 of 2)
Subsystem of KBase model GCF_000011385.1, a genome-scale metabolic model of Gloeobacter violaceus PCC 7421. It holds 208 reactions and 193 genes.

- ATP + CoA + fa6 → PPi + AMP + fa6coa in the cytosol. FACOAL160(ISO) (EC 6.2.1.3), encoded by gll1950 and gll1953 and glr4198 and gll1948 and glr0435 and glr1122 and glr1146.
- fa6coa + 1-isohexadecanoyl-sn-glycerol 3-phosphate → CoA + H+ + 1,2-diisohexadecanoyl-sn-glycerol 3-phosphate in the cytosol. isohexadecanoyl-1-acylglycerol-3-phosphate O-acyltransferase (EC 2.3.1.51), encoded by gll3009.
- CTP + 1,2-diisohexadecanoyl-sn-glycerol 3-phosphate ⇌ PPi + H+ + CDP-1,2-diisohexadecanoylglycerol in the cytosol. isohexadecanoyl-phosphatidate cytidylyltransferase (EC 2.7.7.41), encoded by gll1396.
- Glycerol-3-phosphate + CDP-1,2-diisohexadecanoylglycerol ⇌ CMP + Diisohexadecanoylphosphatidylglycerophosphate in the cytosol. isohexadecanoyl-CDPdiacylglycerol:sn-glycerol-3-phosphate 3-phosphatidyltransferase (EC 2.7.8.5), encoded by glr0301.
- ATP + 1,2-Diisohexadecanoyl-sn-glycerol ⇌ ADP + 1,2-diisohexadecanoyl-sn-glycerol 3-phosphate in the cytosol. isohexadecanoyl-Diacylglycerol kinase (EC 2.7.1.107), encoded by gll1242.
- Glycerol-3-phosphate + fa6coa → CoA + 1-isohexadecanoyl-sn-glycerol 3-phosphate in the cytosol. isohexadecanoyl-glycerol-3-phosphate O-acyltransferase (EC 2.3.1.15), encoded by gll0663 and gll0800.
- CoA + 2 H+ + 14-methyl-pentadecanoyl-ACP ⇌ fa6coa + ACP in the cytosol. 14-methyl-pentadecanoyl-ACP:[acyl-carrier-protein] transferase (EC 2.3.1.0), encoded by gll2145 and gll1944.
- CoA + Myristoyl-ACP ⇌ Myristoyl-CoA + ACP in the cytosol. [Acyl-carrier-protein] acetyltransferase, encoded by gll2145 and gll1944.
- Glycerol-3-phosphate + Myristoyl-CoA → CoA + 1-tetradecanoyl-sn-glycerol 3-phosphate in the cytosol. myristoyl-glycerol-3-phosphate O-acyltransferase (EC 2.3.1.15), encoded by gll0663 and gll0800.
- H+ + Myristoyl-CoA + 1-tetradecanoyl-sn-glycerol 3-phosphate → CoA + 1,2-ditetradecanoyl-sn-glycerol 3-phosphate in the cytosol. myristoyl-1-acylglycerol-3-phosphate O-acyltransferase (EC 2.3.1.51), encoded by gll3009.
- CoA + H+ + Octodecanoyl-ACP ⇌ strcoa + ACP in the cytosol. stearyl-ACP:[acyl-carrier-protein] transferase (EC 2.3.1.3), encoded by gll2145 and gll1944.
- H+ + strcoa + 1-octadecanoyl-sn-glycerol 3-phosphate → CoA + 1,2-dioctadecanoyl-sn-glycerol 3-phosphate in the cytosol. stearoyl-1-acylglycerol-3-phosphate O-acyltransferase (EC 2.3.1.51), encoded by gll3009.
- CoA + 2 H+ + 13-methyl-tetra-decanoyl-ACP ⇌ fa3coa + ACP in the cytosol. 13-methyl-tetra-decanoyl-ACP:[acyl-carrier-protein] transferase (EC 2.3.1.0), encoded by gll2145 and gll1944.
- Glycerol-3-phosphate + fa3coa → CoA + 1-isopentadecanoyl-sn-glycerol 3-phosphate in the cytosol. isopentadecanoyl-glycerol-3-phosphate O-acyltransferase (EC 2.3.1.15), encoded by gll0663 and gll0800.
- fa3coa + 1-isopentadecanoyl-sn-glycerol 3-phosphate → CoA + H+ + 1,2-diisopentadecanoyl-sn-glycerol 3-phosphate in the cytosol. isopentadecanoyl-1-acylglycerol-3-phosphate O-acyltransferase (EC 2.3.1.51), encoded by gll3009.
- ATP + 1,2-Diisopentadecanoyl-sn-glycerol ⇌ ADP + 1,2-diisopentadecanoyl-sn-glycerol 3-phosphate in the cytosol. isopentadecanoyl-Diacylglycerol kinase (EC 2.7.1.107), encoded by gll1242.
- CTP + 1,2-diisopentadecanoyl-sn-glycerol 3-phosphate ⇌ PPi + H+ + CDP-1,2-diisopentadecanoylglycerol in the cytosol. isopentadecanoyl-phosphatidate cytidylyltransferase (EC 2.7.7.41), encoded by gll1396.
- Glycerol-3-phosphate + CDP-1,2-diisopentadecanoylglycerol ⇌ CMP + Diisopentadecanoylphosphatidylglycerophosphate in the cytosol. isopentadecanoyl-CDPdiacylglycerol:sn-glycerol-3-phosphate 3-phosphatidyltransferase (EC 2.7.8.5), encoded by glr0301.
- 2-Methylbutyryl-CoA + ACP ⇌ CoA + H+ + 2-methylbutyryl-ACP in the cytosol. 2-methylbutanoyl-CoA:[acyl-carrier-protein] transferase (EC 2.3.1.0), encoded by gll2145 and gll1944.
- Malonyl-acyl-carrierprotein- + 2-methylbutyryl-ACP → CO2 + ACP + 4-methyl-3-oxo-hexanoyl-ACP in the cytosol. 4-methyl-3-oxo-hexanoyl-ACP:malonyl-[acyl-carrier-protein] C-acyltransferase (decarboxylating) (EC 2.3.1.0), encoded by glr3692 and gll1091 and gll2853 and gll2520 and gll4014.
- Isobutyryl-CoA + ACP ⇌ CoA + H+ + isobutyryl-ACP in the cytosol. 2-methylpropionyl-CoA:[acyl-carrier-protein] transferase (EC 2.3.1.0), encoded by gll2145 and gll1944.
- Malonyl-acyl-carrierprotein- + isobutyryl-ACP → CO2 + ACP + 4-methyl-3-oxo-pentanoyl-ACP in the cytosol. 2-methylpropionyl-ACP:malonyl-[acyl-carrier-protein] C-acyltransferase (decarboxylating) (EC 2.3.1.0), encoded by glr3692 and gll1091 and gll2853 and gll2520 and gll4014.
- CoA + 2 H+ + 14-methyl-hexa-decanoyl-ACP ⇌ fa12coa + ACP in the cytosol. 14-methyl-hexa-decanoyl-ACP:[acyl-carrier-protein] transferase (EC 2.3.1.0), encoded by gll2145 and gll1944.
- fa12coa + 1-anteisoheptadecanoyl-sn-glycerol 3-phosphate → CoA + H+ + 1,2-dianteisoheptadecanoyl-sn-glycerol 3-phosphate in the cytosol. anteisoheptadecanoyl-1-acylglycerol-3-phosphate O-acyltransferase (EC 2.3.1.51), encoded by gll3009.
- ATP + 1,2-Dianteisoheptadecanoyl-sn-glycerol ⇌ ADP + 1,2-dianteisoheptadecanoyl-sn-glycerol 3-phosphate in the cytosol. anteisoheptadecanoyl-Diacylglycerol kinase (EC 2.7.1.107), encoded by gll1242.
- CTP + 1,2-dianteisoheptadecanoyl-sn-glycerol 3-phosphate ⇌ PPi + H+ + CDP-1,2-dianteisoheptadecanoylglycerol in the cytosol. anteisoheptadecanoyl-phosphatidate cytidylyltransferase (EC 2.7.7.41), encoded by gll1396.
- Glycerol-3-phosphate + CDP-1,2-dianteisoheptadecanoylglycerol ⇌ CMP + Dianteisoheptadecanoylphosphatidylglycerophosphate in the cytosol. anteisoheptadecanoyl-CDPdiacylglycerol:sn-glycerol-3-phosphate 3-phosphatidyltransferase (EC 2.7.8.5), encoded by glr0301.
- H2O + Dianteisoheptadecanoylphosphatidylglycerophosphate → Phosphate + H+ + Dianteisoheptadecanoylphosphatidylglycerol in the cytosol. anteisoheptadecanoyl-Phosphatidylglycerophosphate phosphohydrolase (EC 3.1.3.27), no gene assigned.
- 2 Dianteisoheptadecanoylphosphatidylglycerol ⇌ Glycerol + Anteisoheptadecanoylcardiolipin (B. subtilis) in the cytosol. anteisoheptadecanoyl-cardiolipin synthase, encoded by gll4078.
- 2 Phosphatidylglycerol dioctadecanoyl ⇌ Glycerol + Stearoylcardiolipin (B. subtilis) in the cytosol. stearoyl-cardiolipin synthase, encoded by gll4078.
- 2 Diisoheptadecanoylphosphatidylglycerol ⇌ Glycerol + Isoheptadecanoylcardiolipin (B. subtilis) in the cytosol. isoheptadecanoyl-cardiolipin synthase, encoded by gll4078.
- 2 Phosphatidylglycerol ditetradecanoyl ⇌ Glycerol + Myristoylcardiolipin (B. subtilis) in the cytosol. myristoyl-cardiolipin synthase, encoded by gll4078.
- 2 Diisohexadecanoylphosphatidylglycerol ⇌ Glycerol + Isohexadecanoylcardiolipin (B. subtilis) in the cytosol. isohexadecanoyl-cardiolipin synthase, encoded by gll4078.
- 2 Diisopentadecanoylphosphatidylglycerol ⇌ Glycerol + Isopentadecanoylcardiolipin (B. subtilis) in the cytosol. isopentadecanoyl-cardiolipin synthase, encoded by gll4078.
- 2 Phosphatidylglycerol dihexadecanoyl ⇌ Glycerol + Palmitoylcardiolipin (B. subtilis) in the cytosol. palmitoyl-cardiolipin synthase, encoded by gll4078.
- 2 Diisotetradecanoylphosphatidylglycerol ⇌ Glycerol + Isotetradecanoylcardiolipin (B. subtilis) in the cytosol. isotetradecanoyl-cardiolipin synthase, encoded by gll4078.
- 2 Dianteisopentadecanoylphosphatidylglycerol ⇌ Glycerol + Anteisopentadecanoylcardiolipin (B. subtilis) in the cytosol. anteisopentadecanoyl-cardiolipin synthase, encoded by gll4078.
- 35.5403 H2O + 40.1102 ATP + 0.00309647 NAD + 0.00309647 NADP + 0.00309647 CoA + 0.00309647 FAD + 0.00309647 Pyridoxal phosphate + 0.00309647 S-Adenosyl-L-methionine + 0.219088 L-Glutamate + 0.00309647 Heme + 0.00309647 Mn2+ + 0.50987 Glycine + 0.00309647 Zn2+ + 0.427934 L-Alanine + 0.135407 GTP + 0.285438 L-Lysine + 0.200831 L-Aspartate + 0.00309647 GSH + 0.00309647 Sulfate + 0.246697 L-Arginine + 0.0841036 CTP + 0.219088 L-Glutamine + 0.179456 L-Serine + 0.00309647 TPP + 0.00309647 Cu2+ + 0.127801 L-Methionine + 0.0908319 UTP + 0.00309647 Ca2+ + 0.0472019 L-Tryptophan + 0.154519 L-Phenylalanine + 0.120677 L-Tyrosine + 0.0761465 L-Cysteine + 0.00309647 Tetrahydrofolate + 0.00309647 Cl- + 0.375389 L-Leucine + 0.0121742 dATP + 0.00309647 Putrescine + 0.0792636 L-Histidine + 0.184355 L-Proline + 0.200831 L-Asparagine + 0.00309647 Co2+ + 0.352233 L-Valine + 0.211073 L-Threonine + 0.00309647 Calomide + 0.00309647 10-Formyltetrahydrofolate + 0.00309647 K+ + 0.00309647 Riboflavin + 0.0198632 dGTP + 0.00309647 Mg + 0.00309647 Spermidine + 0.241799 L-Isoleucine + 0.00309647 5-Methyltetrahydrofolate + 0.0198632 dCTP + 0.0121742 TTP + 0.00309647 Siroheme + 0.0250106 Bactoprenyl diphosphate + 0.00309647 Fe2+ + 0.00309647 fe3 + 0.00309647 ACP + 0.00309647 2-Demethylmenaquinone 8 + 0.0250106 core oligosaccharide lipid A + 0.00309647 Menaquinone 8 + 0.010648 phosphatidylethanolamine dioctadecanoyl + 0.010648 Phosphatidylglycerol dioctadecanoyl + 0.00309647 Ubiquinone-8 + 0.0250106 Peptidoglycan polymer (n subunits) + 0.010648 Diisoheptadecanoylphosphatidylethanolamine + 0.010648 Dianteisoheptadecanoylphosphatidylethanolamine + 0.010648 Diisoheptadecanoylphosphatidylglycerol + 0.010648 Dianteisoheptadecanoylphosphatidylglycerol + 0.010648 Stearoylcardiolipin (B. subtilis) + 0.010648 Isoheptadecanoylcardiolipin (B. subtilis) + 0.010648 Anteisoheptadecanoylcardiolipin (B. subtilis) + Protein biosynthesis + DNA replication + RNA transcription → 40 ADP + 39.9969 Phosphate + 0.484593 PPi + 40 H+ + 0.00309647 Dimethylbenzimidazole + 0.00309647 Cobinamide + Biomass + 0.00309647 apo-ACP + 0.0250106 Peptidoglycan polymer (n-1 subunits) in the cytosol. GramNegativeBiomass auto biomass, no gene assigned.
- Undecaprenyl-diphospho-N-acetylmuramoyl--N-acetylglucosamine-L-ala-D-glu-meso-2-6-diaminopimeloyl-D-ala-D-ala + Peptidoglycan polymer (n-1 subunits) ⇌ Bactoprenyl diphosphate + Peptidoglycan polymer (n subunits) in the cytosol. Peptidoglycan subunit synthesis, encoded by glr0162 and glr1491.
- L-Serine + CDP-1,2-dianteisoheptadecanoylglycerol → CMP + 2 H+ + Dianteisoheptadecanoylphosphatidylserine in the cytosol. anteisoheptadecanoyl-CDPdiacylglycerol-serine O-phosphatidyltransferase (EC 2.7.8.8), no gene assigned.
- 2 H+ + Dianteisoheptadecanoylphosphatidylserine → CO2 + Dianteisoheptadecanoylphosphatidylethanolamine in the cytosol. anteisoheptadecanoyl-phosphatidylserine decarboxylase (EC 4.1.1.65), no gene assigned.
- Glycerol-3-phosphate + fa12coa → CoA + 1-anteisoheptadecanoyl-sn-glycerol 3-phosphate in the cytosol. anteisoheptadecanoyl-glycerol-3-phosphate O-acyltransferase (EC 2.3.1.15), encoded by gll0663 and gll0800.
- CoA + 2 H+ + 12-methyl-tetra-decanoyl-ACP ⇌ fa4coa + ACP in the cytosol. 12-methyl-tetra-decanoyl-ACP:[acyl-carrier-protein] transferase (EC 2.3.1.0), encoded by gll2145 and gll1944.
- Glycerol-3-phosphate + fa4coa → CoA + 1-anteisopentadecanoyl-sn-glycerol 3-phosphate in the cytosol. anteisopentadecanoyl-glycerol-3-phosphate O-acyltransferase (EC 2.3.1.15), encoded by gll0663 and gll0800.
- fa4coa + 1-anteisopentadecanoyl-sn-glycerol 3-phosphate → CoA + H+ + 1,2-dianteisopentadecanoyl-sn-glycerol 3-phosphate in the cytosol. anteisopentadecanoyl-1-acylglycerol-3-phosphate O-acyltransferase (EC 2.3.1.51), encoded by gll3009.
- CTP + 1,2-dianteisopentadecanoyl-sn-glycerol 3-phosphate ⇌ PPi + H+ + CDP-1,2-dianteisopentadecanoylglycerol in the cytosol. anteisopentadecanoyl-phosphatidate cytidylyltransferase (EC 2.7.7.41), encoded by gll1396.
- Glycerol-3-phosphate + CDP-1,2-dianteisopentadecanoylglycerol ⇌ CMP + Dianteisopentadecanoylphosphatidylglycerophosphate in the cytosol. anteisopentadecanoyl-CDPdiacylglycerol:sn-glycerol-3-phosphate 3-phosphatidyltransferase (EC 2.7.8.5), encoded by glr0301.
- ATP + 1,2-Dianteisopentadecanoyl-sn-glycerol ⇌ ADP + 1,2-dianteisopentadecanoyl-sn-glycerol 3-phosphate in the cytosol. anteisopentadecanoyl-Diacylglycerol kinase (EC 2.7.1.107), encoded by gll1242.
- CoA + 2 H+ + 12-methyl-tridecanoyl-ACP ⇌ fa1coa + ACP in the cytosol. 12-methyl-tridecanoyl-ACP:[acyl-carrier-protein] transferase (EC 2.3.1.0), encoded by gll2145 and gll1944.
- fa1coa + 1-isotetradecanoyl-sn-glycerol 3-phosphate → CoA + H+ + 1,2-diisotetradecanoyl-sn-glycerol 3-phosphate in the cytosol. isotetradecanoyl-1-acylglycerol-3-phosphate O-acyltransferase (EC 2.3.1.51), encoded by gll3009.
- CTP + 1,2-diisotetradecanoyl-sn-glycerol 3-phosphate ⇌ PPi + H+ + CDP-1,2-diisotetradecanoylglycerol in the cytosol. isotetradecanoyl-phosphatidate cytidylyltransferase (EC 2.7.7.41), encoded by gll1396.
- Glycerol-3-phosphate + CDP-1,2-diisotetradecanoylglycerol ⇌ CMP + Diisotetradecanoylphosphatidylglycerophosphate in the cytosol. isotetradecanoyl-CDPdiacylglycerol:sn-glycerol-3-phosphate 3-phosphatidyltransferase (EC 2.7.8.5), encoded by glr0301.
- ATP + 1,2-Diisotetradecanoyl-sn-glycerol ⇌ ADP + 1,2-diisotetradecanoyl-sn-glycerol 3-phosphate in the cytosol. isotetradecanoyl-Diacylglycerol kinase (EC 2.7.1.107), encoded by gll1242.
- Glycerol-3-phosphate + fa1coa → CoA + 1-isotetradecanoyl-sn-glycerol 3-phosphate in the cytosol. isotetradecanoyl-glycerol-3-phosphate O-acyltransferase (EC 2.3.1.15), encoded by gll0663 and gll0800.
- CoA + 2 H+ + 15-methyl-hexa-decanoyl-ACP ⇌ fa11coa + ACP in the cytosol. 15-methyl-hexa-decanoyl-ACP:[acyl-carrier-protein] transferase (EC 2.3.1.0), encoded by gll2145 and gll1944.
- Glycerol-3-phosphate + fa11coa → CoA + 1-isoheptadecanoyl-sn-glycerol 3-phosphate in the cytosol. isoheptadecanoyl-glycerol-3-phosphate O-acyltransferase (EC 2.3.1.15), encoded by gll0663 and gll0800.
- fa11coa + 1-isoheptadecanoyl-sn-glycerol 3-phosphate → CoA + H+ + 1,2-diisoheptadecanoyl-sn-glycerol 3-phosphate in the cytosol. isoheptadecanoyl-1-acylglycerol-3-phosphate O-acyltransferase (EC 2.3.1.51), encoded by gll3009.
- ATP + 1,2-Diisoheptadecanoyl-sn-glycerol ⇌ ADP + 1,2-diisoheptadecanoyl-sn-glycerol 3-phosphate in the cytosol. isoheptadecanoyl-Diacylglycerol kinase (EC 2.7.1.107), encoded by gll1242.
- CTP + 1,2-diisoheptadecanoyl-sn-glycerol 3-phosphate ⇌ PPi + H+ + CDP-1,2-diisoheptadecanoylglycerol in the cytosol. isoheptadecanoyl-phosphatidate cytidylyltransferase (EC 2.7.7.41), encoded by gll1396.
- Glycerol-3-phosphate + CDP-1,2-diisoheptadecanoylglycerol ⇌ CMP + Diisoheptadecanoylphosphatidylglycerophosphate in the cytosol. isoheptadecanoyl-CDPdiacylglycerol:sn-glycerol-3-phosphate 3-phosphatidyltransferase (EC 2.7.8.5), encoded by glr0301.
- H2O + Diisoheptadecanoylphosphatidylglycerophosphate → Phosphate + H+ + Diisoheptadecanoylphosphatidylglycerol in the cytosol. isoheptadecanoyl-Phosphatidylglycerophosphate phosphohydrolase (EC 3.1.3.27), no gene assigned.
- L-Serine + CDP-1,2-diisoheptadecanoylglycerol → CMP + 2 H+ + Diisoheptadecanoylphosphatidylserine in the cytosol. isoheptadecanoyl-CDPdiacylglycerol-serine O-phosphatidyltransferase (EC 2.7.8.8), no gene assigned.
- 2 H+ + Diisoheptadecanoylphosphatidylserine → CO2 + Diisoheptadecanoylphosphatidylethanolamine in the cytosol. isoheptadecanoyl-phosphatidylserine decarboxylase (EC 4.1.1.65), no gene assigned.
- Isovaleryl-CoA + ACP ⇌ CoA + H+ + isovaleryl-ACP in the cytosol. 3-methylbutanoyl-CoA:[acyl-carrier-protein] transferase (EC 2.3.1.0), encoded by gll2145 and gll1944.
- Malonyl-acyl-carrierprotein- + isovaleryl-ACP → CO2 + ACP + 5-methyl-3-oxo-hexanoyl-ACP in the cytosol. 3-methylbutanoyl-ACP:malonyl-[acyl-carrier-protein] C-acyltransferase (decarboxylating) (EC 2.3.1.0), encoded by glr3692 and gll1091 and gll2853 and gll2520 and gll4014.
- NADPH + H+ + 5-methyl-3-oxo-hexanoyl-ACP ⇌ NADP + 5-methyl-3-hydroxy-hexanoyl-ACP in the cytosol. 5-methyl-3-oxo-hexanoyl-ACP:NADP+ oxidoreductase (EC 1.1.1.0), encoded by glr0293 and glr3506.
- 5-methyl-3-hydroxy-hexanoyl-ACP → H2O + 5-methyl-trans-hex-2-enoyl-ACP in the cytosol. 5-methyl-3-hydroxy-hexanoyl-ACP hydro-lyase (EC 4.2.1.0), no gene assigned.
- NADH + H+ + 5-methyl-trans-hex-2-enoyl-ACP → NAD + 5-methyl-hexanoyl-ACP in the cytosol. 5-methyl-trans-hex-2-enoyl-ACP:NAD+ oxidoreductase (A-specific) (EC 1.3.1.0), encoded by glr4188.
- Malonyl-acyl-carrierprotein- + 5-methyl-hexanoyl-ACP → CO2 + ACP + 7-methyl-3-oxo-octanoyl-ACP in the cytosol. 5-methyl-hexanoyl-ACP:malonyl-[acyl-carrier-protein] C-acyltransferase (decarboxylating) (EC 2.3.1.0), encoded by glr3692 and gll1091 and gll2853 and gll2520 and gll4014.
- NADPH + H+ + 7-methyl-3-oxo-octanoyl-ACP ⇌ NADP + 7-methyl-3-hydroxy-octanoyl-ACP in the cytosol. 7-methyl-3-oxo-octanoyl-ACP:NADP+ oxidoreductase (EC 1.1.1.0), encoded by glr0293 and glr3506.
- 7-methyl-3-hydroxy-octanoyl-ACP → H2O + 7-methyl-trans-oct-2-enoyl-ACP in the cytosol. 7-methyl-3-hydroxy-octanoyl-ACP hydro-lyase (EC 4.2.1.0), no gene assigned.
- NADH + H+ + 7-methyl-trans-oct-2-enoyl-ACP → NAD + 7-methyl-octanoyl-ACP in the cytosol. 7-methyl-trans-oct-2-enoyl-ACP:NAD+ oxidoreductase (A-specific) (EC 1.3.1.0), encoded by glr4188.
- Malonyl-acyl-carrierprotein- + 7-methyl-octanoyl-ACP → CO2 + ACP + 9-methyl-3-oxo-decanoyl-ACP in the cytosol. 7-methyl-octanoyl-ACP:malonyl-[acyl-carrier-protein] C-acyltransferase (decarboxylating) (EC 2.3.1.0), encoded by glr3692 and gll1091 and gll2853 and gll2520 and gll4014.
- NADPH + H+ + 9-methyl-3-oxo-decanoyl-ACP ⇌ NADP + 9-methyl-3-hydroxy-decanoyl-ACP in the cytosol. 9-methyl-3-oxo-decanoyl-ACP:NADP+ oxidoreductase (EC 1.1.1.0), encoded by glr0293 and glr3506.
- 9-methyl-3-hydroxy-decanoyl-ACP → H2O + 9-methyl-trans-dec-2-enoyl-ACP in the cytosol. 9-methyl-3-hydroxy-decanoyl-ACP hydro-lyase (EC 4.2.1.0), no gene assigned.
- NADH + H+ + 9-methyl-trans-dec-2-enoyl-ACP → NAD + 9-methyl-decanoyl-ACP in the cytosol. 9-methyl-trans-dec-2-enoyl-ACP:NAD+ oxidoreductase (A-specific) (EC 1.3.1.0), encoded by glr4188.
- Malonyl-acyl-carrierprotein- + 9-methyl-decanoyl-ACP → CO2 + ACP + 11-methyl-3-oxo-dodecanoyl-ACP in the cytosol. 9-methyl-decanoyl-ACP:malonyl-[acyl-carrier-protein] C-acyltransferase (decarboxylating) (EC 2.3.1.0), encoded by glr3692 and gll1091 and gll2853 and gll2520 and gll4014.
- NADPH + H+ + 11-methyl-3-oxo-dodecanoyl-ACP ⇌ NADP + 11-methyl-3-hydroxy-dodecanoyl-ACP in the cytosol. 11-methyl-3-oxo-dodecanoyl-ACP:NADP+ oxidoreductase (EC 1.1.1.0), encoded by glr0293 and glr3506.
- 11-methyl-3-hydroxy-dodecanoyl-ACP → H2O + 11-methyl-trans-dodec-2-enoyl-ACP in the cytosol. 11-methyl-3-hydroxy-dodecanoyl-ACP hydro-lyase (EC 4.2.1.0), no gene assigned.
- NADH + H+ + 11-methyl-trans-dodec-2-enoyl-ACP → NAD + 11-methyl-dodecanoyl-ACP in the cytosol. 11-methyl-trans-dodec-2-enoyl-ACP:NAD+ oxidoreductase (A-specific) (EC 1.3.1.0), encoded by glr4188.
- Malonyl-acyl-carrierprotein- + 11-methyl-dodecanoyl-ACP → CO2 + ACP + 13-methyl-3-oxo-tetra-decanoyl-ACP in the cytosol. 11-methyl-dodecanoyl-ACP:malonyl-[acyl-carrier-protein] C-acyltransferase (decarboxylating) (EC 2.3.1.0), encoded by glr3692 and gll1091 and gll2853 and gll2520 and gll4014.
- NADPH + H+ + 13-methyl-3-oxo-tetra-decanoyl-ACP ⇌ NADP + 13-methyl-3-hydroxy-tetra-decanoyl-ACP in the cytosol. 13-methyl-3-oxo-tetra-decanoyl-ACP:NADP+ oxidoreductase (EC 1.1.1.0), encoded by glr0293 and glr3506.
- 13-methyl-3-hydroxy-tetra-decanoyl-ACP → H2O + 13-methyl-trans-tetra-dec-2-enoyl-ACP in the cytosol. 13-methyl-3-hydroxy-tetra-decanoyl-ACP hydro-lyase (EC 4.2.1.0), no gene assigned.
- NADH + H+ + 13-methyl-trans-tetra-dec-2-enoyl-ACP → NAD + 13-methyl-tetra-decanoyl-ACP in the cytosol. 13-methyl-trans-tetra-dec-2-enoyl-ACP:NAD+ oxidoreductase (A-specific) (EC 1.3.1.0), encoded by glr4188.
- Malonyl-acyl-carrierprotein- + 13-methyl-tetra-decanoyl-ACP → CO2 + ACP + 15-methyl-3-oxo-hexa-decanoyl-ACP in the cytosol. 13-methyl-tetra-decanoyl-ACP:malonyl-[acyl-carrier-protein] C-acyltransferase (decarboxylating) (EC 2.3.1.0), encoded by glr3692 and gll1091 and gll2853 and gll2520 and gll4014.
- NADPH + H+ + 15-methyl-3-oxo-hexa-decanoyl-ACP ⇌ NADP + 15-methyl-3-hydroxy-hexa-decanoyl-ACP in the cytosol. 15-methyl-3-oxo-hexa-decanoyl-ACP:NADP+ oxidoreductase (EC 1.1.1.0), encoded by glr0293 and glr3506.
- 15-methyl-3-hydroxy-hexa-decanoyl-ACP → H2O + 15-methyl-trans-hexa-dec-2-enoyl-ACP in the cytosol. 15-methyl-3-hydroxy-hexa-decanoyl-ACP hydro-lyase (EC 4.2.1.0), no gene assigned.
- NADH + H+ + 15-methyl-trans-hexa-dec-2-enoyl-ACP → NAD + 15-methyl-hexa-decanoyl-ACP in the cytosol. 15-methyl-trans-hexa-dec-2-enoyl-ACP:NAD+ oxidoreductase (A-specific) (EC 1.3.1.0), encoded by glr4188.
- NADPH + H+ + 4-methyl-3-oxo-pentanoyl-ACP ⇌ NADP + 4-methyl-3-hydroxy-pentanoyl-ACP in the cytosol. 4-methyl-3-oxo-pentanoyl-ACP:NADP+ oxidoreductase (EC 1.1.1.0), encoded by glr0293 and glr3506.
- NADPH + H+ + 4-methyl-3-oxo-hexanoyl-ACP ⇌ NADP + 4-methyl-3-hydroxy-hexanoyl-ACP in the cytosol. 4-methyl-3-oxo-hexanoyl-ACP:NADP+ oxidoreductase (EC 1.1.1.0), encoded by glr0293 and glr3506.
- 4-methyl-3-hydroxy-hexanoyl-ACP → H2O + 4-methyl-trans-hex-2-enoyl-ACP in the cytosol. 4-methyl-3-hydroxy-hexanoyl-ACP hydro-lyase (EC 4.2.1.0), no gene assigned.
- NADH + H+ + 4-methyl-trans-hex-2-enoyl-ACP → NAD + 4-methyl-hexanoyl-ACP in the cytosol. 4-methyl-trans-hex-2-enoyl-ACP:NAD+ oxidoreductase (A-specific) (EC 1.3.1.0), encoded by glr4188.
- Malonyl-acyl-carrierprotein- + 4-methyl-hexanoyl-ACP → CO2 + ACP + 6-methyl-3-oxo-octanoyl-ACP in the cytosol. 4-methyl-hexanoyl-ACP:malonyl-[acyl-carrier-protein] C-acyltransferase (decarboxylating) (EC 2.3.1.0), encoded by glr3692 and gll1091 and gll2853 and gll2520 and gll4014.
- NADPH + H+ + 6-methyl-3-oxo-octanoyl-ACP ⇌ NADP + 6-methyl-3-hydroxy-octanoyl-ACP in the cytosol. 6-methyl-3-oxo-octanoyl-ACP:NADP+ oxidoreductase (EC 1.1.1.0), encoded by glr0293 and glr3506.
- 6-methyl-3-hydroxy-octanoyl-ACP → H2O + 6-methyl-trans-oct-2-enoyl-ACP in the cytosol. 6-methyl-3-hydroxy-octanoyl-ACP hydro-lyase (EC 4.2.1.0), no gene assigned.
- NADH + H+ + 6-methyl-trans-oct-2-enoyl-ACP → NAD + 6-methyl-octanoyl-ACP in the cytosol. 6-methyl-trans-oct-2-enoyl-ACP:NAD+ oxidoreductase (A-specific) (EC 1.3.1.0), encoded by glr4188.
- Malonyl-acyl-carrierprotein- + 6-methyl-octanoyl-ACP → CO2 + ACP + 8-methyl-3-oxo-decanoyl-ACP in the cytosol. 6-methyl-octanoyl-ACP:malonyl-[acyl-carrier-protein] C-acyltransferase (decarboxylating) (EC 2.3.1.0), encoded by glr3692 and gll1091 and gll2853 and gll2520 and gll4014.
- NADPH + H+ + 8-methyl-3-oxo-decanoyl-ACP ⇌ NADP + 8-methyl-3-hydroxy-decanoyl-ACP in the cytosol. 8-methyl-3-oxo-decanoyl-ACP:NADP+ oxidoreductase (EC 1.1.1.0), encoded by glr0293 and glr3506.
- 8-methyl-3-hydroxy-decanoyl-ACP → H2O + 8-methyl-trans-dec-2-enoyl-ACP in the cytosol. 8-methyl-3-hydroxy-decanoyl-ACP hydro-lyase (EC 4.2.1.0), no gene assigned.